One subsystem of 210.8698 (emmamglass/Bacterial_Pathogens_GENRE_Database), a genome-scale metabolic model of Helicobacter pylori: 19 reactions and 20 genes.
The model file names no subsystems; reactions are grouped by the subsystem or pathway that their identifiers have in BiGG, VMH, KEGG or MetaCyc, so a group may be only a fragment of its pathway.
Gene identifiers with a prefix, such as hpl:HPB8_803, appear to be sequence matches in KEGG and can belong to other species.

1. RXN-10642, EC 4.1.1.37
   UroporphyrinogenI + 4 H+ => CoproporphyrinogenI + 4 CO2  (cytosol)
   Genes: hpl:HPB8_803

2. CobT, EC 2.4.2.21
   Dimethylbenzimidazole + Nicotinate ribonucleotide <=> Niacin + alpha-Ribazole 5'-phosphate + H+  (cytosol)
   Genes: bpsa:BBU_1201

3. S-Adenosyl-L-Methionine:Cobalt-Precorrin-5B (C1)-Methyltransferase, EC 2.1.1.195
   Cobalt-precorrin 5B + S-Adenosyl-L-methionine <=> Cobalt-precorrin 6 + S-Adenosyl-homocysteine + H+  (cytosol)
   Genes: pth:PTH_0951 or fpra:CG447_11805

4. rxn07588, EC 2.1.1.-, 2.1.1.132
   S-Adenosyl-L-methionine + Cobalt-precorrin 6B <=> Cobalt-precorrin 7 + S-Adenosyl-homocysteine + H+  (cytosol)
   Genes: pbq:C3V37_02295

5. Anaerobic Cobalt Chelatase, EC 4.99.1.3
   Co2+ + Sirohydrochlorin <=> Cobalt-precorrin 2 + 2 H+  (cytosol)
   Genes: kal:KALB_1452

6. rxn11665
   Mg-Protoporphyrin IX 13-monomethyl ester + H2O + A <=> 13(1)-Hydroxy-Mg-protoporphyrin IX 13-monomethyl ester + AH2  (cytosol)
   Genes: eac:EAL2_c06740 or hch:HCH_02958

7. rxn11666
   13(1)-Hydroxy-Mg-protoporphyrin IX 13-monomethyl ester + A <=> 13(1)-Oxo-Mg-protoporphyrin IX 13-monomethyl ester + AH2  (cytosol)
   Genes: eac:EAL2_c06740 or hch:HCH_02958

8. rxn11667
   13(1)-Oxo-Mg-protoporphyrin IX 13-monomethyl ester + A <=> Divinylprotochlorophyllide + AH2  (cytosol)
   Genes: eac:EAL2_c06740 or hch:HCH_02958

9. Ferroxidase, Iron Ii:Oxygen Oxidoreductase, EC 1.16.3.1
   4 Fe2+ + O2 + 4 H+ <=> 4 fe3 + 2 H2O  (cytosol)
   Genes: saci:Sinac_7157

10. FCLT, EC 4.99.1.1
   Protoporphyrin + Fe2+ <=> Heme + 2 H+  (cytosol)
   Genes: hpx:HMPREF0462_1092

11. Magnesium-protoporphyrin IX chelatase, EC 6.6.1.1
   Mg + H2O + ATP + Protoporphyrin <=> Mg-protoporphyrin IX + ADP + Phosphate + 3 H+  (cytosol)
   Genes: stq:Spith_1491

12. Coproporphyrinogen-Iii:S-Adenosyl-L-Methionine Oxidoreductase(Decarboxylating), EC 1.3.98.3, 1.3.99.22
   2 S-Adenosyl-L-methionine + CoproporphyrinogenIII <=> 2 L-Methionine + ProtoporphyrinogenIX + 2 5'-Deoxyadenosine + 2 CO2  (cytosol)
   Genes: heb:U063_0121 or hca:HPPC18_03220

13. Uroporphyrinogen Iii Decarboxylase, EC 4.1.1.37
   UroporphyrinogenIII + 4 H+ => 4 CO2 + CoproporphyrinogenIII  (cytosol)
   Genes: hpl:HPB8_803

14. Hydroxymethylbilane hydro-lyase(cyclizing), EC 4.2.1.75
   Hydroxymethylbilane <=> H2O + UroporphyrinogenIII  (cytosol)
   Genes: hps:HPSH_06330

15. Glutamate--Trna Ligase, EC 6.1.1.17, 6.1.1.24
   tRNA-Glu + ATP + L-Glutamate <=> L-Glutamyl-tRNA-Glu + PPi + AMP + H+  (cytosol)
   Genes: hpd:KHP_0678 or hpg:HPG27_434

16. L-Glutamate-Semialdehyde: Nadp+ Oxidoreductase(L-Glutamyl-Trna(Glu)-Forming), EC 1.2.1.70
   NADPH + H+ + L-Glutamyl-tRNA-Glu <=> L-Glutamate1-semialdehyde + NADP + tRNA-Glu  (cytosol)
   Genes: hpyb:HPOKI102_01500

17. (S)-4-Amino-5-oxopentanoate 4,5-aminomutase, EC 5.4.3.8
   L-Glutamate1-semialdehyde <=> 5-Aminolevulinate  (cytosol)
   Genes: hpg:HPG27_285

18. 5-Aminolevulinate hydro-lyase(adding 5-aminolevulinate and, EC 4.2.1.24
   2 5-Aminolevulinate => Porphobilinogen + 2 H2O + H+  (cytosol)
   Genes: hpv:HPV225_0179

19. (4-[2-carboxyethyl]-3-[carboxymethyl]pyrrol-2-yl)methyltransferase (hydrolysing), EC 2.5.1.61, 4.3.1.8
   H2O + 4 Porphobilinogen => 4 NH3 + Hydroxymethylbilane  (cytosol)
   Genes: heq:HPF32_0247

Genes: heb:U063_0121, hca:HPPC18_03220, hpl:HPB8_803, bpsa:BBU_1201, pth:PTH_0951, fpra:CG447_11805, hps:HPSH_06330, hpd:KHP_0678, hpg:HPG27_434, hpv:HPV225_0179, hpyb:HPOKI102_01500, kal:KALB_1452, eac:EAL2_c06740, hch:HCH_02958, saci:Sinac_7157, hpx:HMPREF0462_1092, hpg:HPG27_285, heq:HPF32_0247, pbq:C3V37_02295, stq:Spith_1491

Subsystem: Porphyrin and chlorophyll metabolism